Path2Models BMID000000140956: Penicillin and cephalosporin biosynthesis
Organism: Pseudomonas mendocina (strain NK-01)
2 reactions and 3 genes.
The model assigns no subsystems; reactions are grouped by the KEGG pathway of their KEGG reaction, so a group may be only a fragment of its pathway. Arrows are two-way because the pipeline did not curate directions.

reaction | equation | compartment | EC | gene rule | PMID
MNXR56509_i: Penicillin amidohydrolase | H2O + penicillin <-> 6-aminopenicillanic acid zwitterion + fatty acid anion | intracellular | 3.5.1.11 | MDS_4572 or MetaCyc_GIWS_1483_MONOMER | -
MNXR60099_i: Penicillin hydrolase | H2O + penicillin <-> penicilloic acid | intracellular | 3.5.2.6 | MDS_2137 | -